lipoprotein posttranslational modification in Opitutus sp. GAS368
Subsystem of Opitutus_sp_GAS368 (AuReMe/HoloInteract), a genome-scale metabolic model of Opitutus sp. GAS368. It holds 4 reactions and 4 genes.

reaction | equation | compartment | EC | gene rule | PMID
RXN0-20: prolipoprotein diacylglyceryl transferase | a [prolipoprotein]-L-cysteine + a phosphatidylglycerol -> a [prolipoprotein]-S-1,2-diacyl-sn-glyceryl-L-cysteine + sn-glycerol 1-phosphate + H+ | cytosol | - | BLU29_RS15145 | -
RXN-17362: signal peptidase II | a [prolipoprotein]-S-1,2-diacyl-sn-glyceryl-L-cysteine + H2O -> an (S-diacyl-sn-glyceryl)-L-cysteinyl-[apolipoprotein] + a lipoprotein signal peptide | cytosol | - | BLU29_RS00245 | -
RXN-17363: apolipoprotein N-acyltransferase | an (S-diacyl-sn-glyceryl)-L-cysteinyl-[apolipoprotein] + a phosphoglyceride -> an N-acyl-(S-diacyl-sn-glyceryl)-L-cysteinyl-[lipoprotein] + a 1-lysophospholipid + H+ | cytosol | - | BLU29_RS03875 | -
RXN0-3201: signal peptide peptidase SppA | a lipoprotein signal peptide + H2O -> a peptide | cytosol | - | BLU29_RS15390 | -